Path2Models BMID000000141921: Phenylpropanoid biosynthesis
Organism: Butyrivibrio proteoclasticus (strain ATCC 51982 / DSM 14932 / B316)
2 reactions and 6 genes.
The model assigns no subsystems; reactions are grouped by the KEGG pathway of their KEGG reaction, so a group may be only a fragment of its pathway. Arrows are two-way because the pipeline did not curate directions.

1. beta-D-Glucosyl-2-coumarinate glucohydrolase (MNXR942_i), EC 3.2.1.21
   H2O + cis-beta-D-glucosyl-2-hydroxycinnamate <-> cis-2-coumarate + D-glucopyranose  (intracellular)
   Genes: bpr_I0138 or bpr_I0184 or bpr_I0847 or bpr_I1685 or bpr_I2095 or bpr_I2096

2. R04999 (MNXR15869_i)
   H2O + coumarin <-> H(+) + cis-2-coumarate  (intracellular)

Genes: bpr_I0138, bpr_I0184, bpr_I0847, bpr_I1685, bpr_I2095, bpr_I2096